Ascorbate and aldarate metabolism - Diaphorobacter sp. JS3051
KEGG pathway dis00053
Organism: Diaphorobacter sp. JS3051 (Prokaryotes > Bacteria > Betaproteobacteria > Diaphorobacter)
Genes are placed on KEGG's reference pathway by orthology. The organism may not use every step.
Only part of this genome's gene assignments is listed here.
Class: Metabolism > Carbohydrate metabolism

[UDP-GlcA/GalA biosynthesis, UDP-Glc => UDP-GlcA => UDP-GalA (module M00999, complete in this genome)]
(1) UDP-glucose => UDP-glucuronate. UDP-glucose + H2O + 2 NAD+ <=> UDP-glucuronate + 2 NADH + 2 H+ (R00286, EC 1.1.1.22). Catalysed by UDPglucose 6-dehydrogenase: I3K84_10980.
(2) UDP-glucuronate <=> UDP-D-galacturonate (R01385, EC 5.1.3.6). Catalysed by UDP-glucuronate 4-epimerase: I3K84_10975.

[Modules complete in this genome]
- UDP-GlcA/GalA biosynthesis, UDP-Glc => UDP-GlcA => UDP-GalA (M00999)
